One subsystem of 397_or_mb1_mdr_rdr_dp_mb2_lib_bz_fix (JorgeAEP/JorgeEspejel_MasterThesis), a genome-scale metabolic model of an organism or community that the file does not name: 21 reactions and 35 genes.
The model file names no subsystems; reactions are grouped by the subsystem or pathway that their identifiers have in BiGG, VMH, KEGG or MetaCyc, so a group may be only a fragment of its pathway.

- Betaine aldehyde + H2O + Nicotinamide adenine dinucleotide phosphate => Glycine betaine + 2 H+ + Nicotinamide adenine dinucleotide phosphate - reduced in the cytosol. Betaine-aldehyde dehydrogenase (EC 1.2.1.8), encoded by NHOLFE_01231 or NHOLFE_02140 or NHOLFE_03770.
- Glycine betaine + H2O + O2 => N,N-Dimethylglycine + Formaldehyde + Hydrogen peroxide in the cytosol. Glycine betaine demethylase, encoded by NHOLFE_01253 and NHOLFE_01254.
- N,N-Dimethylglycine + H2O + Nicotinamide adenine dinucleotide <=> Formaldehyde + H+ + Nicotinamide adenine dinucleotide - reduced + Sarcosine in the cytosol. Dimethylglycine dehydrogenase, encoded by NHOLFE_01257 and NHOLFE_01258.
- O2 + Sarcosine + 5,6,7,8-Tetrahydrofolate => Glycine + Hydrogen peroxide + 5,10-Methylenetetrahydrofolate in the cytosol. Sarcosine oxidase  tetrahydrofolate dependent, encoded by NHOLFE_01265 and NHOLFE_01266 and NHOLFE_01267 and NHOLFE_01268.
- Choline sulfate + H2O => Choline + H+ + Sulfate in the cytosol. CHOLINE-SULFATASE-RXN (EC 3.1.6.6), encoded by NHOLFE_00728.
- L-Carnitine + Nicotinamide adenine dinucleotide => 3 dehydrocarnitine + H+ + Nicotinamide adenine dinucleotide - reduced in the cytosol. Carnitine 3 dehydrogenase, encoded by NHOLFE_01243.
- 3 dehydrocarnitine + Succinyl-CoA => 3 dehydrocarnitine coenzyme A + Succinate in the cytosol. 3 oxoacid CoA transferase  Succinyl CoA dehydrocarnitine, encoded by NHOLFE_04741 and NHOLFE_04742.
- Coenzyme A + 3 dehydrocarnitine coenzyme A <=> Acetyl-CoA + Glycine betaine coenzyme A in the cytosol. Glycine betaine CoA C acetyltransferase, encoded by NHOLFE_01244 or NHOLFE_02545 or NHOLFE_04743.
- Glycine betaine coenzyme A + H2O => Coenzyme A + Glycine betaine + H+ in the cytosol. Glycine betaine CoA thioesterase, encoded by NHOLFE_01242.
- Putrescine + Pyruvate => 4-Aminobutanal + L-Alanine in the cytosol. Putrescine Transaminase  pyruvate, encoded by NHOLFE_01076.
- Gamma glutamyl gamma delta Aminovalerate acid + H2O => 5-Aminopentanoate + L-Glutamate in the cytosol. Gamma glutamyl delta amino valeric acid hydrolase, encoded by NHOLFE_01074 or NHOLFE_04728 or NHOLFE_05142.
- 1,5-Diaminopentane + ATP + L-Glutamate => ADP + Gamma glutamyl cadaverine synthase + H+ + Phosphate in the cytosol. Gamma glutamyl cadaverine synthase, encoded by NHOLFE_01072 or NHOLFE_01075 or NHOLFE_02388 or NHOLFE_03801 or NHOLFE_04642 or NHOLFE_04727.
- Gamma glutamyl cadaverine synthase + H2O + O2 => Gamma glutamyl delta Aminopentanal + Hydrogen peroxide + Ammonium in the cytosol. Gamma glutamyl cadaverine oxidase, encoded by NHOLFE_00954 or NHOLFE_03772 or NHOLFE_03798 or NHOLFE_04643 or NHOLFE_04921.
- Gamma glutamyl delta Aminopentanal + H2O + Nicotinamide adenine dinucleotide <=> Gamma glutamyl gamma delta Aminovalerate acid + 2 H+ + Nicotinamide adenine dinucleotide - reduced in the cytosol. Gamma glutamyl delta aminovalerate dehydrogenase, encoded by NHOLFE_00949.
- 1 3 Diaminopropane + ATP + L-Glutamate => ADP + Gamma glutamyl diaminopropane + H+ + Phosphate in the cytosol. Gamma glutamyl diaminopropane synthase, encoded by NHOLFE_01072 or NHOLFE_01075 or NHOLFE_02388 or NHOLFE_03801 or NHOLFE_04642 or NHOLFE_04727.
- Gamma glutamyl diaminopropane + H2O + O2 => Gamma glutamyl beta Aminopropion aldehyde + Hydrogen peroxide + Ammonium in the cytosol. Gamma glutamyl diaminopropane oxidase, encoded by NHOLFE_04643.
- Gamma glutamyl beta Aminopropion aldehyde + H2O + Nicotinamide adenine dinucleotide <=> Gamma glutamyl gamma beta Aminopropionate + 2 H+ + Nicotinamide adenine dinucleotide - reduced in the cytosol. Gamma glutamyl beta aminopropionate dehydrogenase, encoded by NHOLFE_00949.
- Gamma glutamyl gamma beta Aminopropionate + H2O => Beta-Alanine + L-Glutamate in the cytosol. Gamma glutamyl beta aminopropionic acid hydrolase, encoded by NHOLFE_01074 or NHOLFE_04728 or NHOLFE_05142.
- ATP + L-Glutamate + Spermidine => ADP + Gamma glutamyl spermidine + H+ + Phosphate in the cytosol. Gamma glutamyl spermidine synthase, encoded by NHOLFE_03801.
- Gamma glutamyl spermidine + H2O + O2 => 1 3 Diaminopropane + Gamma-glutamyl-gamma-butyraldehyde + Hydrogen peroxide in the cytosol. Gamma glutamyl spermidine oxidase, encoded by NHOLFE_00954 or NHOLFE_03772 or NHOLFE_03798 or NHOLFE_04643 or NHOLFE_04921.
- Gamma-glutamyl-gamma-butyraldehyde + H2O + Nicotinamide adenine dinucleotide <=> Gamma-glutamyl-gamma aminobutyric acid + 2 H+ + Nicotinamide adenine dinucleotide - reduced in the cytosol. Gamma glutamyl gamma aminobutyric acid dehydrogenase, encoded by NHOLFE_00949.

Subsystem: Alternate Carbon and Nitrogen source, Amines and Polyamines Metabolism